Pseudomonas_E_iridis_S35_bc30__testmultiplegenomes_RAST_fbamodel_SEED_model (TheMEMOLab/SalmonMicrobialGenomeAtlas_SMGA): Citrate cycle (TCA cycle)
Organism: an organism or community that the file does not name
11 reactions and 14 genes.
The model file names no subsystems; reactions are grouped by the subsystem or pathway that their identifiers have in BiGG, VMH, KEGG or MetaCyc, so a group may be only a fragment of its pathway.

- ATP + Pyruvate + H2CO3 ⇌ ADP + Phosphate + Oxaloacetate + H+ in the cytosol_0. Pyruvate:carbon-dioxide ligase (ADP-forming) (EC 6.4.1.1), encoded by Pseudomonas_E_iridis_S35_bc30__testmultiplegenomes.RAST.CDS.5638 or Pseudomonas_E_iridis_S35_bc30__testmultiplegenomes.RAST.CDS.5637.
- H2O + Acetyl-CoA + Oxaloacetate → CoA + H+ + Citrate in the cytosol_0. acetyl CoA oxaloacetate C acetyltransferase thioester hydrolysing (EC 2.3.3.1, 2.3.3.16, 2.3.3.3), encoded by Pseudomonas_E_iridis_S35_bc30__testmultiplegenomes.RAST.CDS.3886.
- Citrate ⇌ H2O + cis-Aconitate in the cytosol_0. citrate hydro lyase cis aconitate forming (EC 4.2.1.3, 4.2.1.4), encoded by Pseudomonas_E_iridis_S35_bc30__testmultiplegenomes.RAST.CDS.1643 or Pseudomonas_E_iridis_S35_bc30__testmultiplegenomes.RAST.CDS.2090.
- Isocitrate ⇌ H2O + cis-Aconitate in the cytosol_0. isocitrate hydro lyase cis aconitate forming (EC 4.2.1.3), encoded by Pseudomonas_E_iridis_S35_bc30__testmultiplegenomes.RAST.CDS.1643 or Pseudomonas_E_iridis_S35_bc30__testmultiplegenomes.RAST.CDS.2090.
- ATP + CoA + Succinate ⇌ ADP + Phosphate + Succinyl-CoA in the cytosol_0. Succinate:CoA ligase (ADP-forming) (EC 6.2.1.5), encoded by Pseudomonas_E_iridis_S35_bc30__testmultiplegenomes.RAST.CDS.3877 and Pseudomonas_E_iridis_S35_bc30__testmultiplegenomes.RAST.CDS.3878.
- Succinyl-CoA + Dihydrolipoamide ⇌ CoA + S-Succinyldihydrolipoamide in the cytosol_0. succinyl-CoA:enzyme N6-(dihydrolipoyl)lysine S-succinyltransferase (EC 2.3.1.61), encoded by Pseudomonas_E_iridis_S35_bc30__testmultiplegenomes.RAST.CDS.3880.
- Lipoamide + 3-Carboxy-1-hydroxypropyl-ThPP ⇌ TPP + S-Succinyldihydrolipoamide in the cytosol_0. 3-Carboxy-1-hydroxypropyl-ThPP:lipoamde (EC 1.2.4.2), encoded by Pseudomonas_E_iridis_S35_bc30__testmultiplegenomes.RAST.CDS.3881.
- 2-Oxoglutarate + TPP + H+ → CO2 + 3-Carboxy-1-hydroxypropyl-ThPP in the cytosol_0. 2-Oxoglutarate:Thiamin diphosphate 2-oxidoreductase(decarboxylating (EC 1.2.4.2), encoded by Pseudomonas_E_iridis_S35_bc30__testmultiplegenomes.RAST.CDS.3881.
- L-Malate ⇌ H2O + Fumarate in the cytosol_0. S malate hydro lyase fumarate forming (EC 4.2.1.2), encoded by (Pseudomonas_E_iridis_S35_bc30__testmultiplegenomes.RAST.CDS.1453 or Pseudomonas_E_iridis_S35_bc30__testmultiplegenomes.RAST.CDS.4654) or Pseudomonas_E_iridis_S35_bc30__testmultiplegenomes.RAST.CDS.1054.
- NADP + Isocitrate ⇌ NADPH + H+ + Oxalosuccinate in the cytosol_0. Isocitrate:NADP+ oxidoreductase (decarboxylating) (EC 1.1.1.42), encoded by Pseudomonas_E_iridis_S35_bc30__testmultiplegenomes.RAST.CDS.1976 or Pseudomonas_E_iridis_S35_bc30__testmultiplegenomes.RAST.CDS.1977.
- H+ + Oxalosuccinate → CO2 + 2-Oxoglutarate in the cytosol_0. oxalosuccinate carboxy lyase 2 oxoglutarate forming (EC 1.1.1.42, 4.1.1.-), encoded by Pseudomonas_E_iridis_S35_bc30__testmultiplegenomes.RAST.CDS.1977 or Pseudomonas_E_iridis_S35_bc30__testmultiplegenomes.RAST.CDS.1976.

Genes: Pseudomonas_E_iridis_S35_bc30__testmultiplegenomes.RAST.CDS.1977, Pseudomonas_E_iridis_S35_bc30__testmultiplegenomes.RAST.CDS.1976, Pseudomonas_E_iridis_S35_bc30__testmultiplegenomes.RAST.CDS.3881, Pseudomonas_E_iridis_S35_bc30__testmultiplegenomes.RAST.CDS.5638, Pseudomonas_E_iridis_S35_bc30__testmultiplegenomes.RAST.CDS.5637, Pseudomonas_E_iridis_S35_bc30__testmultiplegenomes.RAST.CDS.3880, Pseudomonas_E_iridis_S35_bc30__testmultiplegenomes.RAST.CDS.3877, Pseudomonas_E_iridis_S35_bc30__testmultiplegenomes.RAST.CDS.3878, Pseudomonas_E_iridis_S35_bc30__testmultiplegenomes.RAST.CDS.1453, Pseudomonas_E_iridis_S35_bc30__testmultiplegenomes.RAST.CDS.4654, Pseudomonas_E_iridis_S35_bc30__testmultiplegenomes.RAST.CDS.1054, Pseudomonas_E_iridis_S35_bc30__testmultiplegenomes.RAST.CDS.1643, Pseudomonas_E_iridis_S35_bc30__testmultiplegenomes.RAST.CDS.2090, Pseudomonas_E_iridis_S35_bc30__testmultiplegenomes.RAST.CDS.3886